Pathway: Metabolic pathways - Calothrix sp. NIES-2098 (part 3 of 8)
KEGG pathway caln01100
Organism: Calothrix sp. NIES-2098 (Prokaryotes > Bacteria > Cyanobacteriota > Calothrix)
Genes are placed on KEGG's reference pathway by orthology. The organism may not use every step.

Pyruvate oxidation, pyruvate => acetyl-CoA (module M00307, complete in this genome)
Step 3: [Dihydrolipoyllysine-residue acetyltransferase] S-acetyldihydrolipoyllysine => Acetyl-CoA + Enzyme N6-(dihydrolipoyl)lysine. Acetyl-CoA + Enzyme N6-(dihydrolipoyl)lysine <=> CoA + [Dihydrolipoyllysine-residue acetyltransferase] S-acetyldihydrolipoyllysine (R02569, EC 2.3.1.12). Catalysed by pyruvate dehydrogenase E2 component (dihydrolipoyllysine-residue acetyltransferase): NIES2098_52130.
* Alternative to steps 1-3: Pyruvate <=> Acetyl-CoA. Pyruvate + CoA + NAD+ <=> Acetyl-CoA + CO2 + NADH + H+ (R00209, EC 1.2.1.104). Catalysed by pyruvate dehydrogenase E1 component subunit alpha: NIES2098_36240; pyruvate dehydrogenase E1 component subunit beta: NIES2098_47520; dihydrolipoyl dehydrogenase: NIES2098_12160; pyruvate dehydrogenase E2 component (dihydrolipoyllysine-residue acetyltransferase): NIES2098_52130. Alternatively: 2 Reduced ferredoxin + Acetyl-CoA + CO2 + 2 H+ <=> 2 Oxidized ferredoxin + Pyruvate + CoA (R01196, EC 1.2.7.1). Catalysed by pyruvate-ferredoxin/flavodoxin oxidoreductase: nifJ (NIES2098_53350), NIES2098_67510. Alternatively: Pyruvate + CoA + Oxidized flavodoxin <=> Acetyl-CoA + CO2 + Reduced flavodoxin (R10866, EC 1.2.8.1). Catalysed by pyruvate-ferredoxin/flavodoxin oxidoreductase: nifJ, NIES2098_67510.
Step 4: Enzyme N6-(dihydrolipoyl)lysine <=> Enzyme N6-(lipoyl)lysine. Enzyme N6-(dihydrolipoyl)lysine + NAD+ <=> Enzyme N6-(lipoyl)lysine + NADH + H+ (R07618, EC 1.8.1.4). Catalysed by dihydrolipoyl dehydrogenase: NIES2098_12160.

dTDP-L-Rha biosynthesis, Glc-1P => dTDP-L-Rha (module M00793, complete in this genome)
Step 1: D-Glucose 1-phosphate <=> dTDP-glucose. dTTP + D-Glucose 1-phosphate <=> Diphosphate + dTDP-glucose (R02328, EC 2.7.7.24). Catalysed by glucose-1-phosphate thymidylyltransferase: rfbA_1 (NIES2098_15640), rfbA_2 (NIES2098_60580).
Step 2: dTDP-glucose <=> dTDP-4-oxo-6-deoxy-D-glucose. dTDP-glucose <=> dTDP-4-oxo-6-deoxy-D-glucose + H2O (R06513, EC 4.2.1.46). Catalysed by dTDP-glucose 4,6-dehydratase: NIES2098_15630, NIES2098_60570, NIES2098_66960.
Step 3: dTDP-4-oxo-6-deoxy-D-glucose <=> dTDP-4-dehydro-beta-L-rhamnose (R06514, EC 5.1.3.13). Catalysed by dTDP-4-dehydrorhamnose 3,5-epimerase: rfbC (NIES2098_10810), NIES2098_60590, NIES2098_66300.
Step 4: dTDP-4-dehydro-beta-L-rhamnose <=> dTDP-L-rhamnose. dTDP-L-rhamnose + NADP+ <=> dTDP-4-dehydro-beta-L-rhamnose + NADPH + H+ (R02777, EC 1.1.1.133). Catalysed by dTDP-4-dehydrorhamnose reductase: NIES2098_00080, NIES2098_50670, NIES2098_60600.

Lipoic acid biosynthesis, plants and bacteria, octanoyl-ACP => dihydrolipoyl-E2/H (module M00881, complete in this genome)
Step 1: Octanoyl-[acp] <=> [Lipoyl-carrier protein E2]-N6-octanoyl-L-lysine. Octanoyl-[acp] + Lipoyl-carrier protein E2 <=> [Lipoyl-carrier protein E2]-N6-octanoyl-L-lysine + Acyl-carrier protein (R12427, EC 2.3.1.181). Catalysed by lipoyl(octanoyl) transferase: NIES2098_44700.
Step 2: [Lipoyl-carrier protein E2]-N6-octanoyl-L-lysine <=> Enzyme N6-(dihydrolipoyl)lysine. [Lipoyl-carrier protein E2]-N6-octanoyl-L-lysine + [Fe-S] cluster scaffold protein carrying a [4Fe-4S]2+ cluster + 2 S-Adenosyl-L-methionine + 2 Reduced [2Fe-2S] ferredoxin + 8 H+ <=> Enzyme N6-(dihydrolipoyl)lysine + [Fe-S] cluster scaffold protein + 2 Hydrogen sulfide + 4 Fe2+ + 2 L-Methionine + 2 5'-Deoxyadenosine + 2 Oxidized [2Fe-2S] ferredoxin (R12423, EC 2.8.1.8). Catalysed by lipoyl synthase: NIES2098_34960, NIES2098_51860.
Step 3: From the substrate of step 1: Octanoyl-[acp] <=> [Glycine cleavage system H]-N6-octanoyl-L-lysine. Octanoyl-[acp] + Glycine cleavage system H <=> [Glycine cleavage system H]-N6-octanoyl-L-lysine + Acyl-carrier protein (R12428, EC 2.3.1.181). Catalysed by lipoyl(octanoyl) transferase: NIES2098_44700.
Step 4: [Glycine cleavage system H]-N6-octanoyl-L-lysine <=> Dihydrolipoylprotein. [Glycine cleavage system H]-N6-octanoyl-L-lysine + [Fe-S] cluster scaffold protein carrying a [4Fe-4S]2+ cluster + 2 S-Adenosyl-L-methionine + 2 Reduced [2Fe-2S] ferredoxin + 8 H+ <=> Dihydrolipoylprotein + [Fe-S] cluster scaffold protein + 2 Hydrogen sulfide + 4 Fe2+ + 2 L-Methionine + 2 5'-Deoxyadenosine + 2 Oxidized [2Fe-2S] ferredoxin (R12424, EC 2.8.1.8). Catalysed by lipoyl synthase: NIES2098_34960, NIES2098_51860.

Zeaxanthin biosynthesis, lycopene => beta-carotene => zeaxanthin (module M01045, complete in this genome)
Step 1: Lycopene <=> gamma-Carotene (R05341, EC 5.5.1.19). Catalysed by lycopene cyclase CruA: NIES2098_65770; lycopene cyclase CruP: NIES2098_03940.
Step 2: gamma-Carotene <=> beta-Carotene (R03824, EC 5.5.1.19). Catalysed by lycopene cyclase CruA: NIES2098_65770; lycopene cyclase CruP: NIES2098_03940.
Step 3: beta-Carotene => beta-Cryptoxanthin. beta-Carotene + 2 Reduced ferredoxin + H+ + Oxygen <=> beta-Cryptoxanthin + 2 Oxidized ferredoxin + H2O (R07558, EC 1.14.13.-). Catalysed by beta-carotene hydroxylase: NIES2098_54070.
Step 4: beta-Cryptoxanthin => Zeaxanthin. beta-Cryptoxanthin + 2 Reduced ferredoxin + H+ + Oxygen <=> Zeaxanthin + 2 Oxidized ferredoxin + H2O (R07559, EC 1.14.13.-). Catalysed by beta-carotene hydroxylase: NIES2098_54070.

C10-C20 isoprenoid biosynthesis, bacteria (module M00364, complete in this genome)
Step 1: Dimethylallyl diphosphate + Isopentenyl diphosphate <=> Geranyl diphosphate. Dimethylallyl diphosphate + Isopentenyl diphosphate <=> Diphosphate + Geranyl diphosphate (R01658, EC 2.5.1.1). Catalysed by geranylgeranyl diphosphate synthase, type II: NIES2098_65320.
Step 2: Geranyl diphosphate + Isopentenyl diphosphate <=> trans,trans-Farnesyl diphosphate. Geranyl diphosphate + Isopentenyl diphosphate <=> Diphosphate + trans,trans-Farnesyl diphosphate (R02003, EC 2.5.1.10). Catalysed by geranylgeranyl diphosphate synthase, type II: NIES2098_65320.
Step 3: trans,trans-Farnesyl diphosphate + Isopentenyl diphosphate <=> Geranylgeranyl diphosphate. trans,trans-Farnesyl diphosphate + Isopentenyl diphosphate <=> Diphosphate + Geranylgeranyl diphosphate (R02061, EC 2.5.1.29). Catalysed by geranylgeranyl diphosphate synthase, type II: NIES2098_65320.

Proline biosynthesis, glutamate => proline (module M00015, complete in this genome)
Step 1: L-Glutamate <=> L-Glutamyl 5-phosphate. ATP + L-Glutamate <=> ADP + L-Glutamyl 5-phosphate (R00239, EC 2.7.2.11). Catalysed by glutamate 5-kinase: NIES2098_70790.
Step 2: L-Glutamyl 5-phosphate <=> L-Glutamate 5-semialdehyde. L-Glutamate 5-semialdehyde + Orthophosphate + NADP+ <=> L-Glutamyl 5-phosphate + NADPH + H+ (R03313, EC 1.2.1.41). Catalysed by glutamate-5-semialdehyde dehydrogenase: NIES2098_27870, NIES2098_51190.
Step 3: L-Glutamate 5-semialdehyde <=> (S)-1-Pyrroline-5-carboxylate. L-Glutamate 5-semialdehyde <=> (S)-1-Pyrroline-5-carboxylate + H2O (R03314). Non-enzymatic.
Step 4: (S)-1-Pyrroline-5-carboxylate <=> L-Proline. L-Proline + NADP+ <=> (S)-1-Pyrroline-5-carboxylate + NADPH + H+ (R01251, EC 1.5.1.2). Catalysed by pyrroline-5-carboxylate reductase: NIES2098_11970.

Acylglycerol degradation (module M00098, complete in this genome)
Step 1: Triacylglycerol <=> 1,2-Diacyl-sn-glycerol. Triacylglycerol + H2O <=> 1,2-Diacyl-sn-glycerol + Fatty acid (R02250, EC 3.1.1.3). Catalysed by triacylglycerol lipase: NIES2098_43360.
Step 2: 1,2-Diacyl-sn-glycerol <=> 1-Acylglycerol. 1,2-Diacyl-sn-glycerol + H2O <=> 1-Acylglycerol + Fatty acid (R02687, EC 3.1.1.3). Catalysed by triacylglycerol lipase: NIES2098_43360.
Step 3: 1-Acylglycerol <=> Glycerol. 1-Acylglycerol + H2O <=> Glycerol + Fatty acid (R01351, EC 3.1.1.23). Catalysed by acylglycerol lipase: NIES2098_50760, NIES2098_57380.

GDP-Man biosynthesis, Fru-6P => GDP-Man (module M01000, complete in this genome)
Step 1: D-Fructose 6-phosphate <=> D-Mannose 6-phosphate. D-Mannose 6-phosphate <=> D-Fructose 6-phosphate (R00772, EC 5.3.1.8). Catalysed by mannose-6-phosphate isomerase: NIES2098_46500, NIES2098_53670.
Step 2: D-Mannose 6-phosphate <=> D-Mannose 1-phosphate (R01818, EC 5.4.2.8). Catalysed by mannose-1-phosphate guanylyltransferase / phosphomannomutase: NIES2098_64970.
Step 3: D-Mannose 1-phosphate <=> GDP-mannose. GTP + D-Mannose 1-phosphate <=> Diphosphate + GDP-mannose (R00885, EC 2.7.7.13). Catalysed by mannose-1-phosphate guanylyltransferase: NIES2098_56430; mannose-1-phosphate guanylyltransferase: NIES2098_65640; mannose-1-phosphate guanylyltransferase / phosphomannomutase: NIES2098_64970.

Cysteine biosynthesis, serine => cysteine (module M00021, complete in this genome)
Step 1: L-Serine <=> O-Acetyl-L-serine. L-Serine + Acetyl-CoA <=> O-Acetyl-L-serine + CoA (R00586, EC 2.3.1.30). Catalysed by serine O-acetyltransferase: NIES2098_05990, NIES2098_35630, NIES2098_59330.
Step 2: O-Acetyl-L-serine + Hydrogen sulfide <=> L-Cysteine. O-Acetyl-L-serine + Hydrogen sulfide <=> L-Cysteine + Acetate (R00897, EC 2.5.1.47). Catalysed by cysteine synthase: NIES2098_06010, NIES2098_14810, NIES2098_66880, NIES2098_69620.

Assimilatory nitrate reduction, nitrate => ammonia (module M00531, complete in this genome)
Step 1: Nitrate <=> Nitrite. Nitrite + H2O + 2 Oxidized ferredoxin <=> Nitrate + 2 Reduced ferredoxin (R00791, EC 1.7.7.2). Catalysed by ferredoxin-nitrate reductase: NIES2098_60930.
Step 2: Nitrite <=> Ammonia. Ammonia + 2 H2O + 6 Oxidized ferredoxin <=> Nitrite + 6 Reduced ferredoxin + 6 H+ (R00790, EC 1.7.7.1). Catalysed by ferredoxin-nitrite reductase: NIES2098_42910, nirA (NIES2098_60870).

CAM (Crassulacean acid metabolism), dark (module M00168, complete in this genome)
Step 1: Phosphoenolpyruvate + CO2 <=> Oxaloacetate. Orthophosphate + Oxaloacetate <=> H2O + Phosphoenolpyruvate + CO2 (R00345, EC 4.1.1.31). Catalysed by phosphoenolpyruvate carboxylase: NIES2098_45320.
Step 2: Oxaloacetate <=> (S)-Malate. (S)-Malate + NAD+ <=> Oxaloacetate + NADH + H+ (R00342, EC 1.1.1.37). Catalysed by malate dehydrogenase: NIES2098_61410.

Proline degradation, proline => glutamate (module M00970, complete in this genome)
Step 1: L-Proline <=> (S)-1-Pyrroline-5-carboxylate. L-Proline + Quinone <=> (S)-1-Pyrroline-5-carboxylate + Hydroquinone (R01253, EC 1.5.5.2). Catalysed by RHH-type transcriptional regulator, proline utilization regulon repressor / proline dehydrogenase / delta 1-pyrroline-5-carboxylate dehydrogenase: NIES2098_09740.
Step 2: (S)-1-Pyrroline-5-carboxylate <=> L-Glutamate 5-semialdehyde. L-Glutamate 5-semialdehyde <=> (S)-1-Pyrroline-5-carboxylate + H2O (R03314). Non-enzymatic.
Step 3: L-Glutamate 5-semialdehyde <=> L-Glutamate. L-Glutamate 5-semialdehyde + NADP+ + H2O <=> L-Glutamate + NADPH + H+ (R13148, EC 1.2.1.88). Catalysed by RHH-type transcriptional regulator, proline utilization regulon repressor / proline dehydrogenase / delta 1-pyrroline-5-carboxylate dehydrogenase: NIES2098_09740.

GDP-L-Fuc biosynthesis, GDP-Man => GDP-L-Fuc (module M01016, complete in this genome)
Step 1: GDP-mannose <=> GDP-4-dehydro-6-deoxy-D-mannose. GDP-mannose <=> GDP-4-dehydro-6-deoxy-D-mannose + H2O (R00888, EC 4.2.1.47). Catalysed by GDPmannose 4,6-dehydratase: NIES2098_05450, NIES2098_60530.
Step 2: GDP-4-dehydro-6-deoxy-D-mannose <=> GDP-L-fucose. GDP-L-fucose + NADP+ <=> GDP-4-dehydro-6-deoxy-D-mannose + NADPH + H+ (R05692, EC 1.1.1.271). Catalysed by GDP-L-fucose synthase: NIES2098_60520.

beta-Oxidation (module M00087, partly present)
Step 1: Palmitoyl-CoA <=> trans-Hexadec-2-enoyl-CoA. Palmitoyl-CoA + FAD <=> trans-Hexadec-2-enoyl-CoA + FADH2 (R01279, EC 1.3.99.-). Catalysed by acyl-CoA dehydrogenase: NIES2098_50810.
Step 2: trans-Hexadec-2-enoyl-CoA <=> (S)-3-Hydroxyhexadecanoyl-CoA. Reaction R04738. No gene is listed for this step.
Step 3: (S)-3-Hydroxyhexadecanoyl-CoA <=> 3-Oxopalmitoyl-CoA. (S)-3-Hydroxyhexadecanoyl-CoA + NAD+ <=> 3-Oxopalmitoyl-CoA + NADH + H+ (R04737, EC 1.1.1.35). Catalysed by 3-hydroxyacyl-CoA dehydrogenase: NIES2098_50790.
Step 4: 3-Oxopalmitoyl-CoA <=> Tetradecanoyl-CoA + Acetyl-CoA. Tetradecanoyl-CoA + Acetyl-CoA <=> CoA + 3-Oxopalmitoyl-CoA (R03991, EC 2.3.1.16). Catalysed by acetyl-CoA acyltransferase: NIES2098_50800.
Step 5: Tetradecanoyl-CoA <=> trans-Tetradec-2-enoyl-CoA. Tetradecanoyl-CoA + FAD <=> trans-Tetradec-2-enoyl-CoA + FADH2 (R03990, EC 1.3.99.-). Catalysed by acyl-CoA dehydrogenase: NIES2098_50810.
Step 6: trans-Tetradec-2-enoyl-CoA <=> (S)-3-Hydroxytetradecanoyl-CoA. Reaction R04740. No gene is listed for this step.
Step 7: (S)-3-Hydroxytetradecanoyl-CoA <=> 3-Oxotetradecanoyl-CoA. (S)-3-Hydroxytetradecanoyl-CoA + NAD+ <=> 3-Oxotetradecanoyl-CoA + NADH (R04739, EC 1.1.1.35). Catalysed by 3-hydroxyacyl-CoA dehydrogenase: NIES2098_50790.
Step 8: 3-Oxotetradecanoyl-CoA <=> Lauroyl-CoA + Acetyl-CoA. Lauroyl-CoA + Acetyl-CoA <=> CoA + 3-Oxotetradecanoyl-CoA (R03858, EC 2.3.1.16). Catalysed by acetyl-CoA acyltransferase: NIES2098_50800.
Step 9: Lauroyl-CoA <=> 2-trans-Dodecenoyl-CoA. Lauroyl-CoA + FAD <=> 2-trans-Dodecenoyl-CoA + FADH2 (R03857, EC 1.3.99.-). Catalysed by acyl-CoA dehydrogenase: NIES2098_50810.
Step 10: 2-trans-Dodecenoyl-CoA <=> (S)-3-Hydroxydodecanoyl-CoA. Reaction R04170. No gene is listed for this step.
Step 11: (S)-3-Hydroxydodecanoyl-CoA <=> 3-Oxododecanoyl-CoA. (S)-3-Hydroxydodecanoyl-CoA + NAD+ <=> 3-Oxododecanoyl-CoA + NADH + H+ (R04741, EC 1.1.1.35). Catalysed by 3-hydroxyacyl-CoA dehydrogenase: NIES2098_50790.
Step 12: 3-Oxododecanoyl-CoA <=> Decanoyl-CoA + Acetyl-CoA. Decanoyl-CoA + Acetyl-CoA <=> CoA + 3-Oxododecanoyl-CoA (R04742, EC 2.3.1.16). Catalysed by acetyl-CoA acyltransferase: NIES2098_50800.
Step 13: Decanoyl-CoA <=> trans-Dec-2-enoyl-CoA. Decanoyl-CoA + FAD <=> trans-Dec-2-enoyl-CoA + FADH2 (R04754, EC 1.3.99.-). Catalysed by acyl-CoA dehydrogenase: NIES2098_50810.
Step 14: trans-Dec-2-enoyl-CoA <=> (S)-Hydroxydecanoyl-CoA. Reaction R04744. No gene is listed for this step.
Step 15: (S)-Hydroxydecanoyl-CoA <=> 3-Oxodecanoyl-CoA. (S)-Hydroxydecanoyl-CoA + NAD+ <=> 3-Oxodecanoyl-CoA + NADH + H+ (R04743, EC 1.1.1.35). Catalysed by 3-hydroxyacyl-CoA dehydrogenase: NIES2098_50790.
Step 16: 3-Oxodecanoyl-CoA <=> Octanoyl-CoA + Acetyl-CoA. Octanoyl-CoA + Acetyl-CoA <=> CoA + 3-Oxodecanoyl-CoA (R03778, EC 2.3.1.16). Catalysed by acetyl-CoA acyltransferase: NIES2098_50800.
Step 17: Octanoyl-CoA <=> trans-Oct-2-enoyl-CoA. Octanoyl-CoA + FAD <=> trans-Oct-2-enoyl-CoA + FADH2 (R03777, EC 1.3.99.-). Catalysed by acyl-CoA dehydrogenase: NIES2098_50810.
Step 18: trans-Oct-2-enoyl-CoA <=> (S)-3-Hydroxyoctanoyl-CoA. Reaction R04746. No gene is listed for this step.
Step 19: (S)-3-Hydroxyoctanoyl-CoA <=> 3-Oxooctanoyl-CoA. (S)-3-Hydroxyoctanoyl-CoA + NAD+ <=> 3-Oxooctanoyl-CoA + NADH + H+ (R04745, EC 1.1.1.35). Catalysed by 3-hydroxyacyl-CoA dehydrogenase: NIES2098_50790.
Step 20: 3-Oxooctanoyl-CoA <=> Hexanoyl-CoA + Acetyl-CoA. Hexanoyl-CoA + Acetyl-CoA <=> CoA + 3-Oxooctanoyl-CoA (R04747, EC 2.3.1.16). Catalysed by acetyl-CoA acyltransferase: NIES2098_50800.
Step 21: Hexanoyl-CoA <=> trans-Hex-2-enoyl-CoA. Hexanoyl-CoA + FAD <=> trans-Hex-2-enoyl-CoA + FADH2 (R04751, EC 1.3.99.-). Catalysed by acyl-CoA dehydrogenase: NIES2098_50810.
Step 22: trans-Hex-2-enoyl-CoA <=> (S)-Hydroxyhexanoyl-CoA. Reaction R04749. No gene is listed for this step.
Step 23: (S)-Hydroxyhexanoyl-CoA <=> 3-Oxohexanoyl-CoA. (S)-Hydroxyhexanoyl-CoA + NAD+ <=> 3-Oxohexanoyl-CoA + NADH + H+ (R04748, EC 1.1.1.35). Catalysed by 3-hydroxyacyl-CoA dehydrogenase: NIES2098_50790.
Step 24: 3-Oxohexanoyl-CoA <=> Butanoyl-CoA + Acetyl-CoA. Acetyl-CoA + Butanoyl-CoA <=> CoA + 3-Oxohexanoyl-CoA (R01177, EC 2.3.1.16, 2.3.1.9). Catalysed by acetyl-CoA C-acetyltransferase: NIES2098_16240; acetyl-CoA acyltransferase: NIES2098_50800.
Step 25: Butanoyl-CoA <=> Crotonoyl-CoA. Butanoyl-CoA + FAD <=> FADH2 + Crotonoyl-CoA (R01175, EC 1.3.99.-). Catalysed by acyl-CoA dehydrogenase: NIES2098_50810.
Step 26: Crotonoyl-CoA <=> (S)-3-Hydroxybutanoyl-CoA. Reaction R03026. No gene is listed for this step.
Step 27: (S)-3-Hydroxybutanoyl-CoA <=> Acetoacetyl-CoA. (S)-3-Hydroxybutanoyl-CoA + NAD+ <=> Acetoacetyl-CoA + NADH + H+ (R01975, EC 1.1.1.35). Catalysed by 3-hydroxyacyl-CoA dehydrogenase: NIES2098_50790.
Step 28: Acetoacetyl-CoA <=> Acetyl-CoA. 2 Acetyl-CoA <=> CoA + Acetoacetyl-CoA (R00238, EC 2.3.1.16, 2.3.1.9). Catalysed by acetyl-CoA C-acetyltransferase: NIES2098_16240; acetyl-CoA acyltransferase: NIES2098_50800.

Cobalamin biosynthesis, anaerobic, uroporphyrinogen III => sirohydrochlorin => cobyrinate a,c-diamide (module M00924, partly present)
Step 1: Uroporphyrinogen III <=> Precorrin 2. 2 S-Adenosyl-L-methionine + Uroporphyrinogen III <=> 2 S-Adenosyl-L-homocysteine + Precorrin 2 (R03194, EC 2.1.1.107). Catalysed by uroporphyrin-III C-methyltransferase: NIES2098_44390; uroporphyrinogen III methyltransferase / synthase: NIES2098_40940.
Step 2: Precorrin 2 <=> Sirohydrochlorin. Reaction R03947. No gene is listed for this step.
Step 3: Sirohydrochlorin <=> Cobalt-sirohydrochlorin. Sirohydrochlorin + Cobalt ion <=> Cobalt-sirohydrochlorin + 2 H+ (R05807, EC 4.99.1.3). Catalysed by sirohydrochlorin cobaltochelatase: NIES2098_44400.
Step 4: Cobalt-sirohydrochlorin <=> Cobalt-factor III. Cobalt-sirohydrochlorin + S-Adenosyl-L-methionine <=> Cobalt-factor III + S-Adenosyl-L-homocysteine (R05808, EC 2.1.1.151). Catalysed by precorrin-2/cobalt-factor-2 C20-methyltransferase: NIES2098_42890.
Step 5: Cobalt-factor III <=> Cobalt-precorrin 4. S-Adenosyl-L-methionine + Cobalt-factor III + Reduced acceptor <=> S-Adenosyl-L-homocysteine + Cobalt-precorrin 4 + Acceptor (R11580, EC 2.1.1.272). Catalysed by cobalt-precorrin 5A hydrolase / cobalt-factor III methyltransferase / precorrin-3B C17-methyltransferase: NIES2098_50070.
Step 6: Cobalt-precorrin 4 <=> Cobalt-precorrin 5A. Cobalt-precorrin 4 + S-Adenosyl-L-methionine <=> Cobalt-precorrin 5A + S-Adenosyl-L-homocysteine (R05810, EC 2.1.1.271). Catalysed by precorrin-4/cobalt-precorrin-4 C11-methyltransferase: NIES2098_55490.
Step 7: Cobalt-precorrin 5A <=> Cobalt-precorrin 5B. Cobalt-precorrin 5A + H2O <=> Cobalt-precorrin 5B + Acetaldehyde (R07772, EC 3.7.1.12). Catalysed by cobalt-precorrin 5A hydrolase / cobalt-factor III methyltransferase / precorrin-3B C17-methyltransferase: NIES2098_50070.
Step 8: Cobalt-precorrin 5B <=> Cobalt-precorrin 6. Cobalt-precorrin 5B + S-Adenosyl-L-methionine <=> Cobalt-precorrin 6 + S-Adenosyl-L-homocysteine (R07773, EC 2.1.1.195). Catalysed by cobalt-precorrin-5B (C1)-methyltransferase: cbiD (NIES2098_15980).
Step 9: Cobalt-precorrin 6 <=> Cobalt-dihydro-precorrin 6. Cobalt-precorrin 6 + NADH + H+ <=> Cobalt-dihydro-precorrin 6 + NAD+ (R05812, EC 1.3.1.106). Catalysed by precorrin-6A/cobalt-precorrin-6A reductase: NIES2098_42970.
Step 10: Cobalt-dihydro-precorrin 6 <=> Cobalt-precorrin 7. Cobalt-dihydro-precorrin 6 + S-Adenosyl-L-methionine <=> Cobalt-precorrin 7 + S-Adenosyl-L-homocysteine + CO2 (R07774, EC 2.1.1.196). Catalysed by precorrin-6B C5,15-methyltransferase / cobalt-precorrin-6B C5,C15-methyltransferase: NIES2098_42920; cobalt-precorrin-6B (C15)-methyltransferase: NIES2098_22380.
Step 11: Cobalt-precorrin 7 <=> Cobalt-precorrin 8. Cobalt-precorrin 7 + S-Adenosyl-L-methionine <=> Cobalt-precorrin 8 + S-Adenosyl-L-homocysteine (R07775, EC 2.1.1.289). Catalysed by precorrin-6B C5,15-methyltransferase / cobalt-precorrin-6B C5,C15-methyltransferase: NIES2098_42920.
Step 12: Cobalt-precorrin 8 <=> Cobyrinate (R05814, EC 5.4.99.60). Catalysed by precorrin-8X/cobalt-precorrin-8 methylmutase: NIES2098_42900, NIES2098_52340.
Step 13: Cobyrinate <=> Cob(II)yrinate a,c diamide. Cobyrinate + 2 L-Glutamine + 2 ATP + 2 H2O <=> Cob(II)yrinate a,c diamide + 2 L-Glutamate + 2 ADP + 2 Orthophosphate (R05815, EC 6.3.5.11). Catalysed by cobyrinic acid a,c-diamide synthase: NIES2098_59410.

Citrate cycle (TCA cycle, Krebs cycle) (module M00009, partly present)
Step 1: Acetyl-CoA + Oxaloacetate <=> Citrate. Reaction R00351 (NIES2098_45150), as in step 1 of module M00010.
Step 2: Citrate <=> Isocitrate. Reaction R01325 (NIES2098_46890), as in step 2 of module M00010. Then: Reaction R01900 (NIES2098_46890), as in step 2 of module M00010. Alternatively: Reaction R01324 (NIES2098_46890), as in step 2 of module M00010.
Step 3: Isocitrate <=> 2-Oxoglutarate. Reaction R01899 (icd), as in step 3 of module M00010. Then: Reaction R00268 (icd), as in step 3 of module M00010. Alternatively: Reaction R00267 (icd), as in step 3 of module M00010.
Step 4: 2-Oxoglutarate + Enzyme N6-(lipoyl)lysine => [Dihydrolipoyllysine-residue succinyltransferase] S-succinyldihydrolipoyllysine. Reaction R00621 then R03316 or R01700. No gene is listed for this step.
Step 5: [Dihydrolipoyllysine-residue succinyltransferase] S-succinyldihydrolipoyllysine => Succinyl-CoA + Enzyme N6-(dihydrolipoyl)lysine. Reaction R02570. No gene is listed for this step.
Step 6: Enzyme N6-(dihydrolipoyl)lysine <=> Enzyme N6-(lipoyl)lysine. Reaction R07618 (NIES2098_12160), as in step 4 of module M00307.
Step 7: Succinyl-CoA <=> Succinate. ATP + Succinate + CoA <=> ADP + Orthophosphate + Succinyl-CoA (R00405, EC 6.2.1.5). Catalysed by succinyl-CoA synthetase alpha subunit: NIES2098_02250; succinyl-CoA synthetase beta subunit: NIES2098_02240.
Step 8: Succinate <=> Fumarate. Quinone + Succinate <=> Hydroquinone + Fumarate (R02164, EC 1.3.5.1). Catalysed by succinate dehydrogenase flavoprotein subunit: NIES2098_68270; succinate dehydrogenase iron-sulfur subunit: NIES2098_59990; succinate dehydrogenase cytochrome b subunit: NIES2098_27080.
Step 9: Fumarate <=> (S)-Malate. Reaction R01082. No gene is listed for this step.
Step 10: (S)-Malate <=> Oxaloacetate. Reaction R00342 (NIES2098_61410), as in step 2 of module M00168.

Tocopherol/tocotorienol biosynthesis, homogentisate + phytyl/geranylgeranyl-PP => tocopherol/tocotorienol (module M00112, partly present)
Step 1: Phytyl diphosphate + Homogentisate <=> 2-Methyl-6-phytylquinol. Phytyl diphosphate + Homogentisate <=> 2-Methyl-6-phytylquinol + Diphosphate + CO2 (R07500, EC 2.5.1.115). Catalysed by homogentisate phytyltransferase / homogentisate geranylgeranyltransferase: ubiA_2 (NIES2098_40960).
Step 2: 2-Methyl-6-phytylquinol <=> 2,3-Dimethyl-5-phytylquinol. Reaction R07501. No gene is listed for this step.
Step 3: 2,3-Dimethyl-5-phytylquinol <=> gamma-Tocopherol (R07502, EC 5.5.1.24). Catalysed by tocopherol cyclase: NIES2098_38250.
Step 4: gamma-Tocopherol <=> alpha-Tocopherol. S-Adenosyl-L-methionine + gamma-Tocopherol <=> S-Adenosyl-L-homocysteine + alpha-Tocopherol (R07236, EC 2.1.1.95). Catalysed by tocopherol O-methyltransferase: NIES2098_40970.
Step 5: From the product of step 1: 2-Methyl-6-phytylquinol <=> delta-Tocopherol (R07503, EC 5.5.1.24). Catalysed by tocopherol cyclase: NIES2098_38250.
Step 6: delta-Tocopherol <=> beta-Tocopherol. delta-Tocopherol + S-Adenosyl-L-methionine <=> beta-Tocopherol + S-Adenosyl-L-homocysteine (R07504, EC 2.1.1.95). Catalysed by tocopherol O-methyltransferase: NIES2098_40970.
Step 7: From the substrate of step 1: Geranylgeranyl diphosphate + Homogentisate <=> 6-Geranylgeranyl-2-methylbenzene-1,4-diol. Geranylgeranyl diphosphate + Homogentisate <=> Diphosphate + 6-Geranylgeranyl-2-methylbenzene-1,4-diol + CO2 (R10708, EC 2.5.1.116). Catalysed by homogentisate phytyltransferase / homogentisate geranylgeranyltransferase: ubiA_2.
Step 8: 6-Geranylgeranyl-2-methylbenzene-1,4-diol <=> 6-Geranylgeranyl-2,3-dimethylbenzene-1,4-diol. Reaction R10710. No gene is listed for this step.
Step 9: 6-Geranylgeranyl-2,3-dimethylbenzene-1,4-diol <=> gamma-Tocotrienol. gamma-Tocotrienol <=> 6-Geranylgeranyl-2,3-dimethylbenzene-1,4-diol (R10624, EC 5.5.1.24). Catalysed by tocopherol cyclase: NIES2098_38250.
Step 10: gamma-Tocotrienol <=> alpha-Tocotrienol. S-Adenosyl-L-methionine + gamma-Tocotrienol <=> S-Adenosyl-L-homocysteine + alpha-Tocotrienol (R10491, EC 2.1.1.95). Catalysed by tocopherol O-methyltransferase: NIES2098_40970.
Step 11: From the product of step 7: 6-Geranylgeranyl-2-methylbenzene-1,4-diol <=> delta-Tocotrienol. delta-Tocotrienol <=> 6-Geranylgeranyl-2-methylbenzene-1,4-diol (R10623, EC 5.5.1.24). Catalysed by tocopherol cyclase: NIES2098_38250.
Step 12: delta-Tocotrienol <=> beta-Tocotrienol. S-Adenosyl-L-methionine + delta-Tocotrienol <=> S-Adenosyl-L-homocysteine + beta-Tocotrienol (R10492, EC 2.1.1.95). Catalysed by tocopherol O-methyltransferase: NIES2098_40970.

Tetrahydrofolate biosynthesis, GTP => THF (module M00126, partly present)
Step 1: GTP <=> Formamidopyrimidine nucleoside triphosphate. Reaction R00428 (folE_1, folE_2), as in step 1 of module M00988.
Step 2: Formamidopyrimidine nucleoside triphosphate <=> 2,5-Diaminopyrimidine nucleoside triphosphate. Reaction R05046 (folE_1, folE_2), as in step 2 of module M00988.
Step 3: 2,5-Diaminopyrimidine nucleoside triphosphate <=> 2,5-Diamino-6-(5'-triphosphoryl-3',4'-trihydroxy-2'-oxopentyl)-amino-4-oxopyrimidine. Reaction R05048 (folE_1, folE_2), as in step 3 of module M00988.
Step 4: 2,5-Diamino-6-(5'-triphosphoryl-3',4'-trihydroxy-2'-oxopentyl)-amino-4-oxopyrimidine <=> 7,8-Dihydroneopterin 3'-triphosphate. Reaction R04639 (folE_1, folE_2), as in step 4 of module M00988.
Step 5: 7,8-Dihydroneopterin 3'-triphosphate <=> Dihydroneopterin phosphate. Reaction R04638. No gene is listed for this step.
Step 6: Dihydroneopterin phosphate <=> 7,8-Dihydroneopterin. Reaction R04621. No gene is listed for this step.
* Alternative to steps 5-6: 7,8-Dihydroneopterin 3'-triphosphate <=> 7,8-Dihydroneopterin. 7,8-Dihydroneopterin 3'-triphosphate + 3 H2O <=> 7,8-Dihydroneopterin + 3 Orthophosphate (R04620, EC 3.1.3.1). Catalysed by alkaline phosphatase D: NIES2098_26020, NIES2098_29710, NIES2098_51910.
Step 7: 7,8-Dihydroneopterin <=> 6-(Hydroxymethyl)-7,8-dihydropterin. 7,8-Dihydroneopterin <=> Glycolaldehyde + 6-(Hydroxymethyl)-7,8-dihydropterin (R03504, EC 4.1.2.25). Catalysed by 7,8-dihydroneopterin aldolase/epimerase/oxygenase: NIES2098_55170.
Step 8: 6-(Hydroxymethyl)-7,8-dihydropterin <=> 6-Hydroxymethyl-7,8-dihydropterin diphosphate. ATP + 6-(Hydroxymethyl)-7,8-dihydropterin <=> AMP + 6-Hydroxymethyl-7,8-dihydropterin diphosphate (R03503, EC 2.7.6.3). Catalysed by 2-amino-4-hydroxy-6-hydroxymethyldihydropteridine diphosphokinase: NIES2098_28030.
Step 9: From the product of step 7: 6-(Hydroxymethyl)-7,8-dihydropterin <=> Dihydropteroate. 6-(Hydroxymethyl)-7,8-dihydropterin + 4-Aminobenzoate <=> Dihydropteroate + H2O (R03066, EC 2.5.1.15). Catalysed by dihydropteroate synthase: NIES2098_63990.
Step 10: From the product of step 8: 6-Hydroxymethyl-7,8-dihydropterin diphosphate <=> Dihydropteroate. 6-Hydroxymethyl-7,8-dihydropterin diphosphate + 4-Aminobenzoate <=> Diphosphate + Dihydropteroate (R03067, EC 2.5.1.15). Catalysed by dihydropteroate synthase: NIES2098_63990.
Step 11: Dihydropteroate <=> Dihydrofolate. ATP + Dihydropteroate + L-Glutamate <=> ADP + Orthophosphate + Dihydrofolate (R02237, EC 6.3.2.12, 6.3.2.17). Catalysed by dihydrofolate synthase / folylpolyglutamate synthase: NIES2098_68170.
Step 12: Dihydrofolate <=> Tetrahydrofolate. Reaction R00936 or R00939. No gene is listed for this step.

Valine/isoleucine biosynthesis, pyruvate => valine / 2-oxobutanoate => isoleucine (module M00019, partly present)
Step 1: Pyruvate <=> (S)-2-Acetolactate. (S)-2-Acetolactate + CO2 <=> 2 Pyruvate (R00226, EC 2.2.1.6). Catalysed by acetolactate synthase I/II/III large subunit: NIES2098_29510, NIES2098_44760, NIES2098_66990; acetolactate synthase I/III small subunit: NIES2098_46670.
Step 2: (S)-2-Acetolactate <=> 3-Hydroxy-3-methyl-2-oxobutanoic acid (R05071, EC 1.1.1.86). Catalysed by ketol-acid reductoisomerase: NIES2098_56870.
Step 3: 3-Hydroxy-3-methyl-2-oxobutanoic acid => (R)-2,3-Dihydroxy-3-methylbutanoate. (R)-2,3-Dihydroxy-3-methylbutanoate + NADP+ <=> 3-Hydroxy-3-methyl-2-oxobutanoic acid + NADPH + H+ (R04440, EC 1.1.1.86). Catalysed by ketol-acid reductoisomerase: NIES2098_56870.
* Alternative to steps 2-3: (S)-2-Acetolactate => (R)-2,3-Dihydroxy-3-methylbutanoate. (R)-2,3-Dihydroxy-3-methylbutanoate + NADP+ <=> (S)-2-Acetolactate + NADPH + H+ (R04439, EC 1.1.1.86). Catalysed by ketol-acid reductoisomerase: NIES2098_56870.
Step 4: (R)-2,3-Dihydroxy-3-methylbutanoate <=> 3-Methyl-2-oxobutanoic acid. (R)-2,3-Dihydroxy-3-methylbutanoate <=> 3-Methyl-2-oxobutanoic acid + H2O (R04441, EC 4.2.1.9). Catalysed by dihydroxy-acid dehydratase: NIES2098_08760, NIES2098_33560.
Step 5: 3-Methyl-2-oxobutanoic acid <=> L-Valine. Reaction R01214. No gene is listed for this step.
Step 6: New starting compound: 2-Oxobutanoate <=> (S)-2-Aceto-2-hydroxybutanoate. Pyruvate + 2-Oxobutanoate <=> (S)-2-Aceto-2-hydroxybutanoate + CO2 (R08648, EC 2.2.1.6). Catalysed by acetolactate synthase I/II/III large subunit: NIES2098_29510, NIES2098_44760, NIES2098_66990; acetolactate synthase I/III small subunit: NIES2098_46670.
Step 7: (S)-2-Aceto-2-hydroxybutanoate <=> (R)-3-Hydroxy-3-methyl-2-oxopentanoate (R05069, EC 1.1.1.86). Catalysed by ketol-acid reductoisomerase: NIES2098_56870.
Step 8: (R)-3-Hydroxy-3-methyl-2-oxopentanoate => (R)-2,3-Dihydroxy-3-methylpentanoate. (R)-2,3-Dihydroxy-3-methylpentanoate + NADP+ <=> (R)-3-Hydroxy-3-methyl-2-oxopentanoate + NADPH + H+ (R05068, EC 1.1.1.86). Catalysed by ketol-acid reductoisomerase: NIES2098_56870.
Step 9: (R)-2,3-Dihydroxy-3-methylpentanoate <=> (S)-3-Methyl-2-oxopentanoic acid. (R)-2,3-Dihydroxy-3-methylpentanoate <=> (S)-3-Methyl-2-oxopentanoic acid + H2O (R05070, EC 4.2.1.9). Catalysed by dihydroxy-acid dehydratase: NIES2098_08760, NIES2098_33560.
Step 10: (S)-3-Methyl-2-oxopentanoic acid <=> L-Isoleucine. Reaction R02199. No gene is listed for this step.

Histidine biosynthesis, PRPP => histidine (module M00026, partly present)
Step 1: 5-Phospho-alpha-D-ribose 1-diphosphate <=> 1-(5-Phospho-D-ribosyl)-ATP. 1-(5-Phospho-D-ribosyl)-ATP + Diphosphate <=> ATP + 5-Phospho-alpha-D-ribose 1-diphosphate (R01071, EC 2.4.2.17). Catalysed by ATP phosphoribosyltransferase: NIES2098_09060; ATP phosphoribosyltransferase regulatory subunit: NIES2098_12280.
Step 2: 1-(5-Phospho-D-ribosyl)-ATP <=> Phosphoribosyl-AMP. 1-(5-Phospho-D-ribosyl)-ATP + H2O <=> Phosphoribosyl-AMP + Diphosphate (R04035, EC 3.6.1.31). Catalysed by phosphoribosyl-AMP cyclohydrolase / phosphoribosyl-ATP pyrophosphohydrolase: NIES2098_01580.
